Lactobacillus mellifer strain Bin4 (Tjmoutinho/Lactobacillus): Geraniol degradation
Organism: Bombilactobacillus mellifer
3 reactions and 1 gene.
The model file names no subsystems; reactions are grouped by the subsystem or pathway that their identifiers have in BiGG, VMH, KEGG or MetaCyc, so a group may be only a fragment of its pathway.

1. rxn07875, EC 1.2.1.-, 1.2.1.86
   H2O + NAD + Geranial <-> NADH + 2 H+ + Geranic acid  (cytosol)
   Genes: 1218492_._5_._peg_._1171

2. rxn07876, EC 1.2.1.-
   H2O + NAD + (R)-(+)-Citronellal <-> NADH + 2 H+ + Citronellate  (cytosol)
   Genes: 1218492_._5_._peg_._1171

3. rxn07885, EC 1.2.1.-
   H2O + NAD + (S)-(-)-Citronellal <-> NADH + 2 H+ + Citronellate  (cytosol)
   Genes: 1218492_._5_._peg_._1171